One subsystem of Shewanella_baltica_S4_bc04__testmultiplegenomes_RAST_fbamodel_SEED_model (TheMEMOLab/SalmonMicrobialGenomeAtlas_SMGA), a genome-scale metabolic model of Shewanella baltica: 5 reactions and 4 genes.
The model file names no subsystems; reactions are grouped by the subsystem or pathway that their identifiers have in BiGG, VMH, KEGG or MetaCyc, so a group may be only a fragment of its pathway.

1. D-Fructose-1,6-bisphosphate 1-phosphohydrolase, EC 3.1.3.11
   H2O + D-fructose-1,6-bisphosphate → Phosphate + D-fructose-6-phosphate  (cytosol_0)
   Genes: Shewanella_baltica_S4_bc04__testmultiplegenomes.RAST.CDS.908

2. D fructose 1 6 bisphosphate D glyceraldehyde 3 phosphate lyase glycerone phosphate forming, EC 4.1.2.13
   D-fructose-1,6-bisphosphate ⇌ Glycerone-phosphate + Glyceraldehyde3-phosphate  (cytosol_0)
   Genes: Shewanella_baltica_S4_bc04__testmultiplegenomes.RAST.CDS.1169

3. S-(hydroxymethyl)glutathione dehydrogenase, EC 1.-.-.-, 1.1.1.284
   NAD + S-(Hydroxymethyl)glutathione ⇌ NADH + H+ + S-Formylglutathione  (cytosol_0)
   Genes: Shewanella_baltica_S4_bc04__testmultiplegenomes.RAST.CDS.2655

4. S-Formylglutathione hydrolase, EC 3.1.2.12
   H2O + S-Formylglutathione ⇌ GSH + Formate + H+  (cytosol_0)
   Genes: Shewanella_baltica_S4_bc04__testmultiplegenomes.RAST.CDS.2656

5. S-(hydroxymethyl)glutathione synthase, EC 4.4.1.22
   GSH + Formaldehyde ⇌ S-(Hydroxymethyl)glutathione  (cytosol_0)
   Genes: unknown gene

Genes: Shewanella_baltica_S4_bc04__testmultiplegenomes.RAST.CDS.908, Shewanella_baltica_S4_bc04__testmultiplegenomes.RAST.CDS.1169, Shewanella_baltica_S4_bc04__testmultiplegenomes.RAST.CDS.2655, Shewanella_baltica_S4_bc04__testmultiplegenomes.RAST.CDS.2656

Subsystem: Methane metabolism